One subsystem of iCTH669 (maranasgroup/ctRBA), a genome-scale metabolic model of an organism or community that the file does not name: 5 reactions and 3 genes.
The model file names no subsystems; reactions are grouped by the subsystem or pathway that their identifiers have in BiGG, VMH, KEGG or MetaCyc, so a group may be only a fragment of its pathway.

reaction | equation | compartment | EC | gene rule | PMID
Aldehyde dehydrogenase isobutyl alcohol NAD | 2 methylpropanal c + H plus c + NADH_c -> Isobutyl alcohol c + NAD_c | cytosol | 1.1.1.1, 1.2.1.57 | GenBank_iron__containing_alcohol_dehydrogenase_Clo1313_1798 | -
Aldehyde dehydrogenase isobutyl alcohol NADP | 2 methylpropanal c + H plus c + NADPH_c -> Isobutyl alcohol c + NADP_c | cytosol | 1.1.1.1, 1.2.1.57 | GenBank_iron__containing_alcohol_dehydrogenase_Clo1313_1798 | -
Isobutyryl-coA reductase (NADH) | 3MOP_c + H plus c -> 2 Methylbutanal c + CO2_c | cytosol | 4.1.1.72 | GPR_unknown | -
Aldehyde dehydrogenase 2 methylbutanol NAD | 2 Methylbutanal c + H plus c + NADH_c -> 2 methyl 1 butanol c + NAD_c | cytosol | 1.1.1.1, 1.1.1.2 | GenBank_hypothetical_protein_Clo1313_1805 | -
4 Methyl 2 oxopentanoate decarboxylase | 4MOP_c + H plus c -> 3 Methylbutanal c + CO2_c | cytosol | 4.1.1.1 | GPR_unknown | -

Genes: GenBank_iron__containing_alcohol_dehydrogenase_Clo1313_1798, GPR_unknown, GenBank_hypothetical_protein_Clo1313_1805

Subsystem: Complex Alcohol Metabolism